One subsystem of EMBL GEMs Bifidobacterium angulatum DSM 20098 JCM 7096, a genome-scale metabolic model of Bifidobacterium angulatum DSM 20098 JCM 7096: 57 reactions and 24 genes.
The model file names no subsystems; reactions are grouped by the subsystem or pathway that their identifiers have in BiGG, VMH, KEGG or MetaCyc, so a group may be only a fragment of its pathway.

reaction | equation | compartment | EC | gene rule | PMID
Adenosine deaminase | Adenosine + H+ + H2O → Inosine + Ammonium | cytosol | 3.5.4.4 | BBAG_RS00960 [WP_003827447_1] | -
Insosine kinase | ATP + Inosine → ADP + H+ + IMP | cytosol | 2.7.1.73 | - | -
Adenylate kinase | AMP + ATP ⇌ 2 ADP | cytosol | 2.7.4.3 | BBAG_RS06735 [WP_003827270_1] | -
Adentylate kinase (GTP) | AMP + GTP ⇌ ADP + GDP | cytosol | 2.7.4.4 | BBAG_RS06735 [WP_003827270_1] | -
Adenosine kinase | Adenosine + ATP → ADP + AMP + H+ | cytosol | 2.7.1.74 | BBAG_RS06735 [WP_003827270_1] | -
Adenine phosphoribosyltransferase | Adenine + 5-Phospho-alpha-D-ribose 1-diphosphate → AMP + Diphosphate | cytosol | 2.4.2.8 | BBAG_RS04130 [WP_033508271_1] | -
Ap4A synthetase | 2 ATP + H+ → P1,P4-Bis(5'-adenosyl) tetraphosphate + Diphosphate | cytosol | 2.7.7 | lysS [WP_003827211_1] | -
Ap4A hydrolase | P1,P4-Bis(5'-adenosyl) tetraphosphate + H2O → 2 ADP + 2 H+ | cytosol | 3.6.1.41 | - | -
ATP amine hydrolysis (spontaneous) | ATP + H+ + H2O → ITP + Ammonium | cytosol | 3.5.4.18 | none (spontaneous) | -
Adentylate kinase (ITP) | AMP + ITP ⇌ ADP + IDP | cytosol | - | BBAG_RS06735 [WP_003827270_1] | -
Nucleoside triphosphate pyrophosphorylase (itp) | H2O + ITP → H+ + IMP + Diphosphate | cytosol | 3.6.1.8 | BBAG_RS01035 [WP_003827478_1] | -
Cytosine deaminase | Cytosine + H+ + H2O → Ammonium + Uracil | cytosol | 3.5.4.1 | BBAG_RS00070 [WP_003825331_1] | -
Deoxyuridine phosphorylase | Deoxyuridine + Phosphate ⇌ 2-Deoxy-D-ribose 1-phosphate + Uracil | cytosol | 2.4.2.4 | - | -
Purine-nucleoside phosphorylase (Deoxyguanosine) | Deoxyguanosine + Phosphate ⇌ 2-Deoxy-D-ribose 1-phosphate + Guanine | cytosol | 2.4.2.4 | - | -
Guanine phosphoribosyltransferase | Guanine + 5-Phospho-alpha-D-ribose 1-diphosphate → GMP + Diphosphate | cytosol | 2.4.2.8 | hpt [WP_033508860_1] | -
Guanylate kinase (GMP:ATP) | ATP + GMP ⇌ ADP + GDP | cytosol | 2.7.4.8 | gmk [WP_003825811_1] | -
Uracil phosphoribosyltransferase | 5-Phospho-alpha-D-ribose 1-diphosphate + Uracil → Diphosphate + UMP | cytosol | 2.4.2.9 | upp [WP_003825044_1] | -
5'-nucleotidase (UMP) | H2O + UMP → Phosphate + Uridine | cytosol | 3.1.3.5 | WP_050754785.1 | -
UMP kinase | ATP + UMP ⇌ ADP + UDP | cytosol | 2.7.4.4 | der [WP_003826421_1] or pyrH [WP_003826448_1] | -
Cytidylate kinase (CMP) | ATP + CMP ⇌ ADP + CDP | cytosol | 2.7.4.25 | der [WP_003826421_1] | -
Pyruvate kinase(4) | CDP + H+ + Phosphoenolpyruvate → CTP + Pyruvate | cytosol | 2.7.1.40 | - | -
Nucleoside triphosphate pyrophosphorylase (ctp) | CTP + H2O → CMP + H+ + Diphosphate | cytosol | 3.6.1.8 | BBAG_RS07025 [WP_003824943_1] or BBAG_RS03555 [WP_003826186_1] | -
Ribonucleoside triphosphate reductase  CTP | CTP + Reduced thioredoxin → DCTP + H2O + Oxidized thioredoxin | cytosol | 1.17.4.2 | nrdD [WP_003827066_1] or trxA [WP_003827163_1] | -
DCTP deaminase | DCTP + H+ + H2O → DUTP + Ammonium | cytosol | 3.5.4.13 | dcd [WP_003825327_1] | -
DUTP diphosphatase | DUTP + H2O → DUMP + H+ + Diphosphate | cytosol | 3.6.1.23 | dut [WP_033508199_1] | -
5'-nucleotidase (dUMP) | DUMP + H2O → Deoxyuridine + Phosphate | cytosol | 3.1.3.89 | WP_050754785.1 | -
Deoxyuridine kinase (ATP:Deoxyuridine) | ATP + Deoxyuridine → ADP + DUMP + H+ | cytosol | 2.7.1.21 | - | -
Thymidylate synthase | DUMP + 5,10-Methylenetetrahydrofolate → 7,8-Dihydrofolate + DTMP | cytosol | 2.1.1.45 | WP_033508807.1 | -
DTMP kinase | ATP + DTMP ⇌ ADP + DTDP | cytosol | 2.7.4.9 | tmk [WP_003827627_1] | -
Nucleoside-diphosphate kinase (ATP:dTDP) | ATP + DTDP ⇌ ADP + DTTP | cytosol | 2.7.4.6 | - | -
Nucleoside triphosphate pyrophosphorylase (dttp) | DTTP + H2O → DTMP + H+ + Diphosphate | cytosol | 3.6.1.19 | BBAG_RS03555 [WP_003826186_1] | -
5'-nucleotidase (dTMP) | DTMP + H2O → Phosphate + Thymidine | cytosol | 3.1.3.89 | WP_050754785.1 | -
Thymidine kinase (ATP:thymidine) | ATP + Thymidine → ADP + DTMP + H+ | cytosol | 2.7.1.21 | - | -
Nucleoside-diphosphate kinase (ATP:dUDP) | ATP + DUDP ⇌ ADP + DUTP | cytosol | 2.7.4.6 | - | -
Nucleoside triphosphate pyrophosphorylase (dctp) | DCTP + H2O → DCMP + H+ + Diphosphate | cytosol | 3.6.1.65 | BBAG_RS07025 [WP_003824943_1] or BBAG_RS03555 [WP_003826186_1] | -
Cytidylate kinase (dCMP) | ATP + DCMP ⇌ ADP + DCDP | cytosol | 2.7.4.25 | der [WP_003826421_1] | -
Ribonucleoside-diphosphate reductase (CDP) | CDP + Reduced thioredoxin → DCDP + H2O + Oxidized thioredoxin | cytosol | 1.17.4.1 | trxA [WP_003827163_1] | -
Deoxyguanylate kinase (dGMP:ATP) | ATP + DGMP ⇌ ADP + DGDP | cytosol | 2.7.4.8 | gmk [WP_003825811_1] | -
GTP diphosphohydrolase | GTP + 2 H2O → GMP + 2 H+ + 2 Phosphate | cytosol | 3.6.1.5 | BBAG_RS03325 [WP_003826089_1] | -
GTP amine hydrolysis (spontaneous) | GTP + H+ + H2O → Ammonium + XTP | cytosol | - | none (spontaneous) | -
Nucleoside triphosphate pyrophosphorylase (xtp) | H2O + XTP → H+ + Diphosphate + Xanthosine 5'-phosphate | cytosol | 3.6.1.66 | BBAG_RS01035 [WP_003827478_1] | -
Hypoxanthine phosphoribosyltransferase (Hypoxanthine) | Hypoxanthine + 5-Phospho-alpha-D-ribose 1-diphosphate → IMP + Diphosphate | cytosol | 2.4.2.8 | hpt [WP_033508860_1] | -
Nicotinate-nucleotide adenylyltransferase | ATP + H+ + Nicotinate D-ribonucleotide ⇌ Deamino-NAD+ + Diphosphate | cytosol | 2.7.7.18 | nadD [WP_033508407_1] | -
5'-nucleotidase (dGMP) | DGMP + H2O → Deoxyguanosine + Phosphate | cytosol | 3.1.3.89 | - | -
Nucleoside triphosphate pyrophosphorylase (gtp) | GTP + H2O → GMP + H+ + Diphosphate | cytosol | 3.6.1.8 | BBAG_RS03555 [WP_003826186_1] | -
Nucleoside triphosphate pyrophosphorylase (atp) | ATP + H2O → AMP + H+ + Diphosphate | cytosol | 3.6.1.8 | BBAG_RS03555 [WP_003826186_1] | -
Pyruvate kinase(2) | H+ + Phosphoenolpyruvate + UDP → Pyruvate + UTP | cytosol | 2.7.1.40 | - | -
Nucleoside triphosphate pyrophosphorylase (utp) | H2O + UTP → H+ + Diphosphate + UMP | cytosol | 3.6.1.8 | BBAG_RS03555 [WP_003826186_1] | -
Ribonucleoside triphosphate reductase  UTP | Reduced thioredoxin + UTP → DUTP + H2O + Oxidized thioredoxin | cytosol | 1.17.4.2 | nrdD [WP_003827066_1] or trxA [WP_003827163_1] | -
Ribonucleoside-diphosphate reductase (ADP) | ADP + Reduced thioredoxin → DADP + H2O + Oxidized thioredoxin | cytosol | 1.17.4.1 | trxA [WP_003827163_1] | -
Deoxyadenylate kinase | ATP + DAMP ⇌ ADP + DADP | cytosol | 2.7.4.3 | BBAG_RS06735 [WP_003827270_1] | -
Ribonucleoside-diphosphate reductase (GDP) | GDP + Reduced thioredoxin → DGDP + H2O + Oxidized thioredoxin | cytosol | 1.17.4.1 | trxA [WP_003827163_1] | -
Ribonucleoside-diphosphate reductase (UDP) | Reduced thioredoxin + UDP → DUDP + H2O + Oxidized thioredoxin | cytosol | 1.17.4.1 | trxA [WP_003827163_1] | -
Ribonucleoside triphosphate reductase  ATP | ATP + Reduced thioredoxin → DATP + H2O + Oxidized thioredoxin | cytosol | 1.17.4.2 | nrdD [WP_003827066_1] or trxA [WP_003827163_1] | -
Nucleoside triphosphate pyrophosphorylase (datp) | DATP + H2O → DAMP + H+ + Diphosphate | cytosol | 3.6.1.19 | BBAG_RS02850 [WP_003825887_1] or BBAG_RS03555 [WP_003826186_1] | -
Ribonucleoside triphosphate reductase  GTP | GTP + Reduced thioredoxin → DGTP + H2O + Oxidized thioredoxin | cytosol | 1.17.4.2 | nrdD [WP_003827066_1] or trxA [WP_003827163_1] | -
Xanthine phosphoribosyltransferase | 5-Phospho-alpha-D-ribose 1-diphosphate + Xanthine → Diphosphate + Xanthosine 5'-phosphate | cytosol | 2.4.2.8 | BBAG_RS04515 [WP_003826502_1] | -

Genes: BBAG_RS00960, BBAG_RS06735, BBAG_RS04130, lysS, BBAG_RS00070, der, dcd, gmk, tmk, dut, BBAG_RS03325, hpt, nadD, WP_050754785.1, BBAG_RS01035, BBAG_RS03555, BBAG_RS07025, BBAG_RS02850, trxA, nrdD, WP_033508807.1, pyrH, upp, BBAG_RS04515

Subsystem: Nucleotide Salvage Pathway